Porphyrin metabolism - Listeria monocytogenes J1-220 (serotype 4b)
KEGG pathway lmoz00860
Organism: Listeria monocytogenes J1-220 (serotype 4b) (Prokaryotes > Bacteria > Bacilli > Listeria)
Genes are placed on KEGG's reference pathway by orthology. The organism may not use every step.
Only part of this genome's gene assignments is listed here.
Class: Metabolism > Metabolism of cofactors and vitamins

## Cobalamin biosynthesis, anaerobic, uroporphyrinogen III => sirohydrochlorin => cobyrinate a,c-diamide (module M00924, complete in this genome)
Step 1: Uroporphyrinogen III => Precorrin 2. 2 S-Adenosyl-L-methionine + Uroporphyrinogen III <=> 2 S-Adenosyl-L-homocysteine + Precorrin 2 (R03194, EC 2.1.1.107). Catalysed by uroporphyrinogen III methyltransferase / synthase: cobA (LM1816_17880).
Step 2: Precorrin 2 => Sirohydrochlorin. Precorrin 2 + NAD+ <=> Sirohydrochlorin + NADH + H+ (R03947, EC 1.3.1.76). Catalysed by precorrin-2 dehydrogenase: LM1816_05915.
Step 3: Sirohydrochlorin => Cobalt-sirohydrochlorin. Sirohydrochlorin + Cobalt ion <=> Cobalt-sirohydrochlorin + 2 H+ (R05807, EC 4.99.1.3). Catalysed by sirohydrochlorin cobaltochelatase: LM1816_17875.
Step 4: Cobalt-sirohydrochlorin => Cobalt-factor III. Cobalt-sirohydrochlorin + S-Adenosyl-L-methionine <=> Cobalt-factor III + S-Adenosyl-L-homocysteine (R05808, EC 2.1.1.151). Catalysed by precorrin-2/cobalt-factor-2 C20-methyltransferase: LM1816_08458.
Step 5: Cobalt-factor III => Cobalt-precorrin 4. S-Adenosyl-L-methionine + Cobalt-factor III + Reduced acceptor <=> S-Adenosyl-L-homocysteine + Cobalt-precorrin 4 + Acceptor (R11580, EC 2.1.1.272). Catalysed by precorrin-3B C17-methyltransferase / cobalt-factor III methyltransferase: cobJ (LM1816_08428).
Step 6: Cobalt-precorrin 4 => Cobalt-precorrin 5A. Cobalt-precorrin 4 + S-Adenosyl-L-methionine <=> Cobalt-precorrin 5A + S-Adenosyl-L-homocysteine (R05810, EC 2.1.1.271). Catalysed by precorrin-4/cobalt-precorrin-4 C11-methyltransferase: LM1816_08418.
Step 7: Cobalt-precorrin 5A => Cobalt-precorrin 5B. Cobalt-precorrin 5A + H2O <=> Cobalt-precorrin 5B + Acetaldehyde (R07772, EC 3.7.1.12). Catalysed by cobalt-precorrin 5A hydrolase: cbiG (LM1816_08423).
Step 8: Cobalt-precorrin 5B => Cobalt-precorrin 6. Cobalt-precorrin 5B + S-Adenosyl-L-methionine <=> Cobalt-precorrin 6 + S-Adenosyl-L-homocysteine (R07773, EC 2.1.1.195). Catalysed by cobalt-precorrin-5B (C1)-methyltransferase: LM1816_08403.
Step 9: Cobalt-precorrin 6 => Cobalt-dihydro-precorrin 6. Cobalt-precorrin 6 + NADH + H+ <=> Cobalt-dihydro-precorrin 6 + NAD+ (R05812, EC 1.3.1.106). Catalysed by precorrin-6A/cobalt-precorrin-6A reductase: cobK (LM1816_08433).
Step 10: Cobalt-dihydro-precorrin 6 => Cobalt-precorrin 7. Cobalt-dihydro-precorrin 6 + S-Adenosyl-L-methionine <=> Cobalt-precorrin 7 + S-Adenosyl-L-homocysteine + CO2 (R07774, EC 2.1.1.196). Catalysed by cobalt-precorrin-6B (C15)-methyltransferase: LM1816_08413.
Step 11: Cobalt-precorrin 7 => Cobalt-precorrin 8. Cobalt-precorrin 7 + S-Adenosyl-L-methionine <=> Cobalt-precorrin 8 + S-Adenosyl-L-homocysteine (R07775, EC 2.1.1.289). Catalysed by cobalt-precorrin-7 (C5)-methyltransferase: LM1816_08408.
Step 12: Cobalt-precorrin 8 <=> Cobyrinate (R05814, EC 5.4.99.60). Catalysed by precorrin-8X/cobalt-precorrin-8 methylmutase: LM1816_08398.
Step 13: Cobyrinate => Cob(II)yrinate a,c diamide. Cobyrinate + 2 L-Glutamine + 2 ATP + 2 H2O <=> Cob(II)yrinate a,c diamide + 2 L-Glutamate + 2 ADP + 2 Orthophosphate (R05815, EC 6.3.5.11). Catalysed by cobyrinic acid a,c-diamide synthase: LM1816_18660.

## Heme biosynthesis, bacteria, glutamyl-tRNA => coproporphyrin III => heme (module M00926, complete in this genome)
Step 1: L-Glutamyl-tRNA(Glu) => (S)-4-Amino-5-oxopentanoate. L-Glutamyl-tRNA(Glu) + NADPH + H+ <=> (S)-4-Amino-5-oxopentanoate + tRNA(Glu) + NADP+ (R04109, EC 1.2.1.70). Catalysed by glutamyl-tRNA reductase: LM1816_06710.
Step 2: (S)-4-Amino-5-oxopentanoate => 5-Aminolevulinate. 5-Aminolevulinate <=> (S)-4-Amino-5-oxopentanoate (R02272, EC 5.4.3.8). Catalysed by glutamate-1-semialdehyde 2,1-aminomutase: hemL (LM1816_06690), LM1816_07002.
Step 3: 5-Aminolevulinate => Porphobilinogen. 2 5-Aminolevulinate <=> Porphobilinogen + 2 H2O (R00036, EC 4.2.1.24). Catalysed by porphobilinogen synthase: hemB (LM1816_06695).
Step 4: Porphobilinogen => Hydroxymethylbilane. 4 Porphobilinogen + H2O <=> Hydroxymethylbilane + 4 Ammonia (R00084, EC 2.5.1.61). Catalysed by hydroxymethylbilane synthase: hemC (LM1816_06705).
Step 5: Hydroxymethylbilane => Uroporphyrinogen III. Hydroxymethylbilane <=> Uroporphyrinogen III + H2O (R03165, EC 4.2.1.75). Catalysed by uroporphyrinogen-III synthase: LM1816_06700; uroporphyrinogen III methyltransferase / synthase: cobA.
Step 6: Uroporphyrinogen III => Coproporphyrinogen III. Uroporphyrinogen III <=> Coproporphyrinogen III + 4 CO2 (R03197, EC 4.1.1.37). Catalysed by uroporphyrinogen decarboxylase: hemE (LM1816_10257).
Step 7: Coproporphyrinogen III => Coproporphyrin III. Coproporphyrinogen III + 3 Oxygen <=> Coproporphyrin III + 3 Hydrogen peroxide (R04178, EC 1.3.3.15). Catalysed by protoporphyrinogen/coproporphyrinogen III oxidase: LM1816_06845.
Step 8: Coproporphyrin III => Fe-coproporphyrin III. Fe-coproporphyrin III + 2 H+ <=> Coproporphyrin III + Fe2+ (R11329, EC 4.99.1.9). Catalysed by protoporphyrin/coproporphyrin ferrochelatase: hemH (LM1816_10252).
Step 9: Fe-coproporphyrin III => Heme. Fe-coproporphyrin III + 2 Hydrogen peroxide <=> Heme + 2 CO2 + 4 H2O (R11522, EC 1.3.98.5). Catalysed by hydrogen peroxide-dependent heme synthase: LM1816_07648.

## Heme biosynthesis, plants and bacteria, glutamate => heme (module M00121, partly present)
Step 1: L-Glutamate => L-Glutamyl-tRNA(Glu). Reaction R05578.
Step 2: L-Glutamyl-tRNA(Glu) => (S)-4-Amino-5-oxopentanoate. Reaction R04109 (LM1816_06710), as in step 1 of module M00926.
Step 3: (S)-4-Amino-5-oxopentanoate => 5-Aminolevulinate. Reaction R02272 (hemL, LM1816_07002), as in step 2 of module M00926.
Step 4: 5-Aminolevulinate => Porphobilinogen. Reaction R00036 (hemB), as in step 3 of module M00926.
Step 5: Porphobilinogen => Hydroxymethylbilane. Reaction R00084 (hemC), as in step 4 of module M00926.
Step 6: Hydroxymethylbilane => Uroporphyrinogen III. Reaction R03165 (LM1816_06700, cobA), as in step 5 of module M00926.
Step 7: Uroporphyrinogen III => Coproporphyrinogen III. Reaction R03197 (hemE), as in step 6 of module M00926.
Step 8: Coproporphyrinogen III => Protoporphyrinogen IX. Coproporphyrinogen III + 2 S-Adenosyl-L-methionine <=> Protoporphyrinogen IX + 2 CO2 + 2 L-Methionine + 2 5'-Deoxyadenosine (R06895, EC 1.3.98.3). Catalysed by oxygen-independent coproporphyrinogen III oxidase: LM1816_06260.
Step 9: Protoporphyrinogen IX => Protoporphyrin. Protoporphyrinogen IX + 3 Oxygen <=> Protoporphyrin + 3 Hydrogen peroxide (R03222, EC 1.3.3.4). Catalysed by protoporphyrinogen/coproporphyrinogen III oxidase: LM1816_06845.
Step 10: Protoporphyrin => Heme. Protoporphyrin + Fe2+ <=> Heme + 2 H+ (R00310, EC 4.98.1.1). Catalysed by protoporphyrin/coproporphyrin ferrochelatase: hemH.

## Cobalamin biosynthesis, cobyrinate a,c-diamide => cobalamin (module M00122, partly present)
Step 1: Cob(II)yrinate a,c diamide => Adenosyl cobyrinate a,c diamide. 2 ATP + 2 Cob(II)yrinate a,c diamide + [Reduced NADPH---hemoprotein reductase] <=> 2 Triphosphate + 2 Adenosyl cobyrinate a,c diamide + [Oxidized NADPH---hemoprotein reductase] (R12184, EC 2.5.1.17). Catalysed by cob(I)alamin adenosyltransferase: LM1816_08488.
Step 2: Adenosyl cobyrinate a,c diamide => Adenosyl cobyrinate hexaamide. Adenosyl cobyrinate a,c diamide + 4 L-Glutamine + 4 ATP + 4 H2O <=> Adenosyl cobyrinate hexaamide + 4 L-Glutamate + 4 Orthophosphate + 4 ADP (R05225, EC 6.3.5.10). Catalysed by adenosylcobyric acid synthase: LM1816_08483.
Step 3: Adenosyl cobyrinate hexaamide => Adenosyl cobinamide. ATP + Adenosyl cobyrinate hexaamide + (R)-1-Aminopropan-2-ol <=> ADP + Orthophosphate + Adenosyl cobinamide (R07302, EC 6.3.1.10). Catalysed by adenosylcobinamide-phosphate synthase: LM1816_08393.
Step 4: Adenosyl cobinamide => Adenosyl cobinamide phosphate. Adenosyl cobinamide + ATP <=> Adenosyl cobinamide phosphate + ADP (R05221, EC 2.7.1.156). Catalysed by adenosylcobinamide kinase / adenosylcobinamide-phosphate guanylyltransferase: cobU (LM1816_01022). Alternatively: Adenosyl cobinamide + GTP <=> Adenosyl cobinamide phosphate + GDP (R06558, EC 2.7.1.156). Catalysed by adenosylcobinamide kinase / adenosylcobinamide-phosphate guanylyltransferase: cobU.
- Alternative to steps 3-4: Adenosyl cobyrinate hexaamide => Adenosyl cobinamide phosphate. Adenosyl cobyrinate hexaamide + D-1-Aminopropan-2-ol O-phosphate + ATP <=> Adenosyl cobinamide phosphate + ADP + Orthophosphate (R06529, EC 6.3.1.10). Catalysed by adenosylcobinamide-phosphate synthase: LM1816_08393.
Step 5: Adenosyl cobinamide phosphate => Adenosine-GDP-cobinamide. Adenosyl cobinamide phosphate + GTP <=> Adenosine-GDP-cobinamide + Diphosphate (R05222, EC 2.7.7.62). Catalysed by adenosylcobinamide kinase / adenosylcobinamide-phosphate guanylyltransferase: cobU.
Step 6: New starting compound: Dimethylbenzimidazole => N1-(5-Phospho-alpha-D-ribosyl)-5,6-dimethylbenzimidazole. Reaction R04148.
Step 7: N1-(5-Phospho-alpha-D-ribosyl)-5,6-dimethylbenzimidazole => alpha-Ribazole. N1-(5-Phospho-alpha-D-ribosyl)-5,6-dimethylbenzimidazole + H2O <=> alpha-Ribazole + Orthophosphate (R04594, EC 3.1.3.73). Catalysed by alpha-ribazole phosphatase: cobC (LM1816_01032).
Step 8: Adenosine-GDP-cobinamide + alpha-Ribazole => Cobamide coenzyme. Cobamide coenzyme + GMP <=> Adenosine-GDP-cobinamide + alpha-Ribazole (R05223, EC 2.7.8.26). Catalysed by adenosylcobinamide-GDP ribazoletransferase: cobS (LM1816_01027).

## Cobalamin biosynthesis, aerobic, uroporphyrinogen III => precorrin 2 => cobyrinate a,c-diamide (module M00925, partly present)
Step 1: Uroporphyrinogen III => Precorrin 2. Reaction R03194 (cobA), as in step 1 of module M00924.
Step 2: Precorrin 2 => Precorrin 3A. S-Adenosyl-L-methionine + Precorrin 2 <=> S-Adenosyl-L-homocysteine + Precorrin 3A + H+ (R03948, EC 2.1.1.130). Catalysed by precorrin-2/cobalt-factor-2 C20-methyltransferase: LM1816_08458.
Step 3: Precorrin 3A => Precorrin 3B. Reaction R05217.
Step 4: Precorrin 3B => Precorrin 4. S-Adenosyl-L-methionine + Precorrin 3B <=> S-Adenosyl-L-homocysteine + Precorrin 4 (R05180, EC 2.1.1.131). Catalysed by precorrin-3B C17-methyltransferase / cobalt-factor III methyltransferase: cobJ.
Step 5: Precorrin 4 => Precorrin 5. S-Adenosyl-L-methionine + Precorrin 4 <=> S-Adenosyl-L-homocysteine + Precorrin 5 (R05181, EC 2.1.1.133). Catalysed by precorrin-4/cobalt-precorrin-4 C11-methyltransferase: LM1816_08418.
Step 6: Precorrin 5 => Precorrin 6X. Reaction R05219.
Step 7: Precorrin 6X => Precorrin 6Y. Precorrin 6Y + NADP+ <=> Precorrin 6X + NADPH + H+ (R05150, EC 1.3.1.54). Catalysed by precorrin-6A/cobalt-precorrin-6A reductase: cobK.
Step 8: Precorrin 6Y => Precorrin 8X. Reaction R05149.
Step 9: Precorrin 8X <=> Hydrogenobyrinate (R05177, EC 5.4.99.61). Catalysed by precorrin-8X/cobalt-precorrin-8 methylmutase: LM1816_08398.
Step 10: Hydrogenobyrinate => Hydrogenobyrinate a,c diamide. Hydrogenobyrinate + 2 L-Glutamine + 2 ATP + 2 H2O <=> Hydrogenobyrinate a,c diamide + 2 Orthophosphate + 2 L-Glutamate + 2 ADP (R05224, EC 6.3.5.9). Catalysed by cobyrinic acid a,c-diamide synthase: LM1816_18660.
Step 11: Hydrogenobyrinate a,c diamide => Cob(II)yrinate a,c diamide. Reaction R05227.

## Further reactions
- Cob(I)yrinate a,c diamide => Adenosyl cobyrinate a,c diamide. Cob(I)yrinate a,c diamide + ATP <=> Adenosyl cobyrinate a,c diamide + Triphosphate (R05220, EC 2.5.1.17). Catalysed by cob(I)alamin adenosyltransferase: LM1816_08488.
- Uroporphyrinogen I => Coproporphyrinogen I. Uroporphyrinogen I <=> Coproporphyrinogen I + 4 CO2 (R04972, EC 4.1.1.37). Catalysed by uroporphyrinogen decarboxylase: hemE.
- Heme => Heme O. Heme + H2O + trans,trans-Farnesyl diphosphate <=> Heme O + Diphosphate (R07411, EC 2.5.1.141). Catalysed by heme o synthase: LM1816_17340.
- Heme O => Heme A. Heme O + H2O + 2 Acceptor <=> Heme A + 2 Reduced acceptor (R07412, EC 1.17.99.9). Catalysed by heme a synthase: LM1816_13272.
- Heme => 5-Oxo-delta-bilirubin + Fe2+. Heme + 5 Reduced acceptor + 4 Oxygen <=> 5-Oxo-delta-bilirubin + Fe2+ + Formaldehyde + 5 Acceptor + 4 H2O (R10468, EC 1.14.99.48). Catalysed by heme oxygenase (staphylobilin-producing): isdG (LM1816_10672).
- Cob(I)alamin => Cobamide coenzyme. ATP + Cob(I)alamin <=> Triphosphate + Cobamide coenzyme (R01492, EC 2.5.1.154, 2.5.1.17). Catalysed by cob(I)alamin adenosyltransferase: LM1816_08488; ethanolamine utilization cobalamin adenosyltransferase: LM1816_17890.
- L-Threonine => L-Threonine O-3-phosphate. L-Threonine + ATP <=> L-Threonine O-3-phosphate + ADP (R06531, EC 2.7.1.177). Catalysed by L-threonine kinase: LM1816_08278.
- L-Threonine O-3-phosphate => D-1-Aminopropan-2-ol O-phosphate. L-Threonine O-3-phosphate <=> D-1-Aminopropan-2-ol O-phosphate + CO2 (R06530, EC 4.1.1.81). Catalysed by threonine-phosphate decarboxylase: LM1816_08273.
- Cobinamide => Adenosyl cobinamide. ATP + Cobinamide <=> Triphosphate + Adenosyl cobinamide (R07268, EC 2.5.1.17). Catalysed by cob(I)alamin adenosyltransferase: LM1816_08488.

## Modules complete in this genome
- Heme biosynthesis, bacteria, glutamyl-tRNA => coproporphyrin III => heme (M00926)
- Cobalamin biosynthesis, anaerobic, uroporphyrinogen III => sirohydrochlorin => cobyrinate a,c-diamide (M00924)
